One subsystem of Alcanivorax-pacificus (paromita98/RECONSTRUCTION-OF-GENOME-SCALE-METABOLIC-MODEL), a genome-scale metabolic model of Isoalcanivorax pacificus: 7 reactions.

reaction | equation | compartment | EC | gene rule | PMID
glycerol-3-phosphate dehydrogenase (menaquinone 7) | Glycerol-3-phosphate + Menaquinone 7 -> Glycerone-phosphate + mql7 | cytosol | 1.1.5.3 | - | -
sn-glycerol 3-phosphate:ubiquinone-8 oxidoreductase | Glycerol-3-phosphate + Ubiquinone-8 -> Glycerone-phosphate + Ubiquinol-8 | cytosol | 1.1.5.3 | - | -
glycerol-3-phosphate dehydrogenase (menaquinone-8) | Glycerol-3-phosphate + Menaquinone 8 -> Glycerone-phosphate + Menaquinol 8 | cytosol | 1.1.5.3 | - | -
anaerobic glycerol-3-phosphate dehydrogenase | Glycerol-3-phosphate + 2-Demethylmenaquinone 8 -> Glycerone-phosphate + 2-Demethylmenaquinol 8 | cytosol | 1.1.5.3 | - | -
glycerol-3-phosphate dehydrogenase (methylmenaquinone 7) | Glycerol-3-phosphate + methylmenaquinone 7 -> Glycerone-phosphate + methymenaquinol 7 | cytosol | 1.1.5.3 | - | -
sn-glycerol 3-phosphate:ubiquinone oxidoreductase | Glycerol-3-phosphate + Q -> Glycerone-phosphate + QH2 | cytosol | 1.1.5.3 | - | -
sn-glycerol 3-phosphate:quinone oxidoreductase | Glycerol-3-phosphate + Chinone -> Glycerone-phosphate + Quinol | cytosol | 1.1.5.3 | - | -

Subsystem: nitrate reduction IX (dissimilatory)